Cardiolipin Biosynthesis CL(a-13:0/a-13:0/i-17:0/a-13:0)[rac] (SMP0408060)

Organism: Mus musculus
Category: Metabolite Pathway / Metabolic

Description
Cardiolipin (CL) is an important component of the inner mitochondrial membrane where it constitutes about 20% of the total lipid composition. It is essential for the optimal function of numerous enzymes that are involved in mitochondrial energy metabolism (Wikipedia). Cardiolipin biosynthesis occurs mainly in the mitochondria, but there also exists an alternative synthesis route for CDP-diacylglycerol that takes place in the endoplasmic reticulum. This second route may supplement this pathway. All membrane-localized enzymes are coloured dark green in the image. First, dihydroxyacetone phosphate (or glycerone phosphate) from glycolysis is used by the cytosolic enzyme glycerol-3-phosphate dehydrogenase [NAD(+)] to synthesize sn-glycerol 3-phosphate. Second, the mitochondrial outer membrane enzyme glycerol-3-phosphate acyltransferase esterifies an acyl-group to the sn-1 position of sn-glycerol 3-phosphate to form 1-acyl-sn-glycerol 3-phosphate (lysophosphatidic acid or LPA). Third, the enzyme 1-acyl-sn-glycerol-3-phosphate acyltransferase converts LPA into phosphatidic acid (PA or 1,2-diacyl-sn-glycerol 3-phosphate) by esterifying an acyl-group to the sn-2 position of the glycerol backbone. PA is then transferred to the inner mitochondrial membrane to continue cardiolipin synthesis. Fourth, magnesium-dependent phosphatidate cytidylyltransferase catalyzes the conversion of PA into CDP-diacylglycerol. Fifth, CDP-diacylglycerol--glycerol-3-phosphate 3-phosphatidyltransferase synthesizes phosphatidylglycerophosphate (PGP). Sixth, phosphatidylglycerophosphatase and protein-tyrosine phosphatase dephosphorylates PGP to form phosphatidylglycerol (PG). Last, cardiolipin synthase catalyzes the synthesis of cardiolipin by transferring a phosphatidyl group from a second CDP-diacylglycerol to PG. It requires a divalent metal cation cofactor.

Proteins
Glycerol-3-phosphate dehydrogenase [NAD(+)], cytoplasmic (Gpd1, P13707); Glycerol-3-phosphate dehydrogenase [NAD(+)], cytoplasmic (Gpd1, Q5DTS5); 1-Acyl-sn-glycerol-3-phosphate acyltransferase epsilon (Agpat5, Q9D1E8); 1-acyl-sn-glycerol-3-phosphate acyltransferase epsilon (Agpat5, Q8CGN6); Phosphatidate cytidylyltransferase 2 (Cds2, Q99L43); Phosphatidate cytidylyltransferase 2 (Cds2, Q6NSU1); CDP-diacylglycerol--glycerol-3-phosphate 3-phosphatidyltransferase, mitochondrial (Pgs1, Q8BHF7); CDP-diacylglycerol--glycerol-3-phosphate 3-phosphatidyltransferase, mitochondrial (Pgs1, Q8R4R7); Phosphatidylglycerophosphatase and protein-tyrosine phosphatase 1 (Ptpmt1, Q66GT5); Phosphatidylglycerophosphatase and protein-tyrosine phosphatase 1 (Ptpmt1, Q9D622); Glycerol-3-phosphate acyltransferase; Cardiolipin synthase

Genes in the diagram
Gpam, Crls1

Metabolites
Anteisotridecanoyl-CoA; CDP-DG(a-13:0/a-13:0); CDP-DG(i-17:0/a-13:0); Coenzyme A; Cytidine monophosphate; Cytidine triphosphate; Dihydroxyacetone phosphate; Glycerol 3-phosphate; Hydrogen Ion; LysoPA(a-13:0/0:0); NAD; NADH; PA(a-13:0/a-13:0); PG(16:0/16:0); PGP(a-13:0/a-13:0); Phosphate; Pyrophosphate; Water

Reactions among these elements
1. Dihydroxyacetone phosphate + NADH => Glycerol 3-phosphate + NAD; catalysed by Glycerol-3-phosphate dehydrogenase [NAD(+)], cytoplasmic (Gpd1)
2. Anteisotridecanoyl-CoA + Glycerol 3-phosphate => Coenzyme A + LysoPA(a-13:0/0:0); catalysed by Glycerol-3-phosphate acyltransferase
3. LysoPA(a-13:0/0:0) + Anteisotridecanoyl-CoA => PA(a-13:0/a-13:0) + Coenzyme A; catalysed by 1-Acyl-sn-glycerol-3-phosphate acyltransferase epsilon
4. Cytidine triphosphate + PA(a-13:0/a-13:0) => Pyrophosphate + CDP-DG(a-13:0/a-13:0); catalysed by Phosphatidate cytidylyltransferase 2
5. CDP-DG(a-13:0/a-13:0) + Glycerol 3-phosphate => PGP(a-13:0/a-13:0) + Cytidine monophosphate; catalysed by CDP-diacylglycerol--glycerol-3-phosphate 3-phosphatidyltransferase, mitochondrial

References
PMID 3027100, PMID 3755721, PMID 3015943, PMID 1721057, PMID 16682971, PMID 16141072